A KEGG organism pathway
Organism: Streptococcus suis BM407 (serotype 2) (Prokaryotes > Bacteria > Bacilli > Streptococcus)
Genes are placed on KEGG's reference pathway by orthology. The organism may not use every step.
Only part of this genome's gene assignments is listed here.

Reactions
- L-Alanine <=> D-Alanine (R00401, EC 5.1.1.1). Catalysed by alanine racemase: alr (SSUBM407_1686).
- D-Alanine => D-Alanyl-D-alanine. ATP + 2 D-Alanine <=> ADP + Orthophosphate + D-Alanyl-D-alanine (R01150, EC 6.3.2.4). Catalysed by D-alanine-D-alanine ligase: SSUBM407_0477, ddlA (SSUBM407_0605).
- D-Alanine => O-D-Alanyl-poly(ribitol phosphate). ATP + D-Alanine + Poly(ribitol phosphate) <=> AMP + Diphosphate + O-D-Alanyl-poly(ribitol phosphate) (R02718, EC 6.1.1.13). Catalysed by D-alanine--poly(phosphoribitol) ligase subunit 1: dltA (SSUBM407_1228); D-alanine--poly(phosphoribitol) ligase subunit 2: dltC (SSUBM407_1226).
- D-Glutamate => UDP-N-acetylmuramoyl-L-alanyl-D-glutamate. ATP + UDP-N-acetylmuramoyl-L-alanine + D-Glutamate <=> ADP + Orthophosphate + UDP-N-acetylmuramoyl-L-alanyl-D-glutamate (R02783, EC 6.3.2.9). Catalysed by UDP-N-acetylmuramoylalanine--D-glutamate ligase: murD (SSUBM407_0417).
- L-Glutamate <=> D-Glutamate (R00260, EC 5.1.1.3). Catalysed by glutamate racemase: glr (SSUBM407_1591).
- meso-2,6-Diaminoheptanedioate => L-Lysine. meso-2,6-Diaminoheptanedioate <=> L-Lysine + CO2 (R00451, EC 4.1.1.20). Catalysed by diaminopimelate decarboxylase: SSUBM407_1593.

The pathway described above: D-Amino acid metabolism - Streptococcus suis BM407 (serotype 2)
KEGG pathway ssb00470
Class: Metabolism > Metabolism of other amino acids
